Folate Metabolism in Klebsiella pneumoniae subsp. pneumoniae MGH 78578
Subsystem of iYL1228 (mtefagh/sparseQFCA.jl), a genome-scale metabolic model of Klebsiella pneumoniae subsp. pneumoniae MGH 78578. It holds 3 reactions and 10 genes.
The model file names no subsystems; reactions are grouped by the subsystem or pathway that their identifiers have in BiGG, VMH, KEGG or MetaCyc, so a group may be only a fragment of its pathway.

- H2O + 5,10-Methylenetetrahydrofolate + NADP+ <-> 10-Formyltetrahydrofolate + H+ + NADPH in the cytosol. Methenyltetrahydrofolate cyclohydrolase (EC 1.5.1.15, 3.5.4.9), encoded by KPN_00484 and KPN_00484.
- 10-Formyltetrahydrofolate [cytosol] + 1.72949 ATP C10H12N5O13P3 [cytosol] + 4.44089e-16 GTP C10H12N5O14P3 [cytosol] + H2O [cytosol] + 2.84217e-14 5-Phospho-alpha-D-ribose 1-diphosphate [cytosol] + 4.44089e-16 Uridine [cytosol] + 2.84217e-14 Xanthine [cytosol] + 2.02869 Xanthine [extracellular space] + 1.72949 D-Xylulose [cytosol] -> 1.72949 ADP C10H12N5O10P2 [cytosol] + Formate [cytosol] + 4.44089e-16 GDP C10H12N5O11P2 [cytosol] + 2.72949 H+ [cytosol] + 2.84217e-14 Diphosphate [cytosol] + 5,6,7,8-Tetrahydrofolate [cytosol] + 4.44089e-16 UMP C9H11N2O9P [cytosol] + 2.02869 Xanthine [periplasm] + 2.84217e-14 Xanthosine 5'-phosphate [cytosol] + 1.72949 D-Xylulose 5-phosphate [cytosol]. Formyltetrahydrofolate deformylase (EC 3.5.1.10), encoded by KPN_02206 and KPN_02519 and KPN_02636 and KPN_00250 and KPN_03928.
- Glycine + NAD+ + 5,6,7,8-Tetrahydrofolate -> CO2 + 5,10-Methylenetetrahydrofolate + NADH + Ammonium in the cytosol. Glycine Cleavage System (EC 1.4.4.2, 1.8.1.4, 2.1.2.10), encoded by KPN_00120 and KPN_03339 and KPN_03340 and KPN_03341.

Genes: KPN_00484, KPN_00120, KPN_03339, KPN_03340, KPN_03341, KPN_02206, KPN_02519, KPN_02636, KPN_00250, KPN_03928